Cardiolipin Biosynthesis CL(i-14:0/i-14:0/a-21:0/i-20:0)[rac] (SMP0505321)

Organism: Mus musculus
Category: Metabolite Pathway / Metabolic

Summary
Cardiolipin (CL) is an important component of the inner mitochondrial membrane where it constitutes about 20% of the total lipid composition. It is essential for the optimal function of numerous enzymes that are involved in mitochondrial energy metabolism (Wikipedia). Cardiolipin biosynthesis occurs mainly in the mitochondria, but there also exists an alternative synthesis route for CDP-diacylglycerol that takes place in the endoplasmic reticulum. This second route may supplement this pathway. All membrane-localized enzymes are coloured dark green in the image. First, dihydroxyacetone phosphate (or glycerone phosphate) from glycolysis is used by the cytosolic enzyme glycerol-3-phosphate dehydrogenase [NAD(+)] to synthesize sn-glycerol 3-phosphate. Second, the mitochondrial outer membrane enzyme glycerol-3-phosphate acyltransferase esterifies an acyl-group to the sn-1 position of sn-glycerol 3-phosphate to form 1-acyl-sn-glycerol 3-phosphate (lysophosphatidic acid or LPA). Third, the enzyme 1-acyl-sn-glycerol-3-phosphate acyltransferase converts LPA into phosphatidic acid (PA or 1,2-diacyl-sn-glycerol 3-phosphate) by esterifying an acyl-group to the sn-2 position of the glycerol backbone. PA is then transferred to the inner mitochondrial membrane to continue cardiolipin synthesis. Fourth, magnesium-dependent phosphatidate cytidylyltransferase catalyzes the conversion of PA into CDP-diacylglycerol. Fifth, CDP-diacylglycerol--glycerol-3-phosphate 3-phosphatidyltransferase synthesizes phosphatidylglycerophosphate (PGP). Sixth, phosphatidylglycerophosphatase and protein-tyrosine phosphatase dephosphorylates PGP to form phosphatidylglycerol (PG). Last, cardiolipin synthase catalyzes the synthesis of cardiolipin by transferring a phosphatidyl group from a second CDP-diacylglycerol to PG. It requires a divalent metal cation cofactor.

References
PMID 3027100, PMID 3755721, PMID 3015943, PMID 1721057, PMID 16682971, PMID 16141072